One subsystem of AGORA2 Streptococcus pneumoniae GA54354, a genome-scale metabolic model of Streptococcus pneumoniae GA54354, version 2.01: 12 reactions and 10 genes.

- L-aspartate + ATP → 4-Phospho-L-aspartate + ADP in the cytosol. aspartate kinase, irreversible, encoded by 1105115.3.433.peg.
- L-Aspartate 4-semialdehyde + Nicotinamide adenine dinucleotide phosphate + hydrogenphosphate ⇌ 4-Phospho-L-aspartate + proton + Nicotinamide adenine dinucleotide phosphate - reduced in the cytosol. aspartate-semialdehyde dehydrogenase (EC 1.2.1.11), encoded by 1105115.3.1011_2.peg. MetaNetX MNXR832.
- Choline sulfate + Water → Choline + proton + sulfate in the cytosol. Choline sulfate sulfohydrolase (EC 3.1.6.6), encoded by CN62_RS11425. MetaNetX MNXR1156.
- L-homoserine + Nicotinamide adenine dinucleotide ⇌ L-Aspartate 4-semialdehyde + proton + Nicotinamide adenine dinucleotide - reduced in the cytosol. homoserine dehydrogenase (NADH) (EC 1.1.1.3), encoded by 1105115.3.1330.peg. MetaNetX MNXR3044.
- L-homoserine + Nicotinamide adenine dinucleotide phosphate ⇌ L-Aspartate 4-semialdehyde + proton + Nicotinamide adenine dinucleotide phosphate - reduced in the cytosol. homoserine dehydrogenase (NADPH) (EC 1.1.1.3), encoded by 1105115.3.1330.peg. MetaNetX MNXR3045.
- ATP + L-homoserine → ADP + proton + O-phosphonato-L-homoserine(2-) in the cytosol. homoserine kinase (EC 2.7.1.39), encoded by 1105115.3.1329_6.peg. Rhea 13988; KEGG R01771; MetaNetX MNXR100737.
- Water + O-phosphonato-L-homoserine(2-) → hydrogenphosphate + L-threonine in the cytosol. Threonine Synthase (EC 4.2.3.1), encoded by 1105115.3.2011.peg. KEGG R01466; MetaNetX MNXR104846.
- L-threonine → 2-Oxobutanoate + Ammonium in the cytosol. L-Threonine Deaminase (EC 4.3.1.19), encoded by 1105115.3.468_1.peg. KEGG R00996; MetaNetX MNXR104714.
- 3-Phospho-D-glycerate + Nicotinamide adenine dinucleotide ⇌ 3-phosphonatooxypyruvate(3-) + proton + Nicotinamide adenine dinucleotide - reduced in the cytosol. 3-Phospho-D-glycerateNAD+ 2-oxidoreductase (EC 1.1.1.95), no gene assigned. MetaNetX MNXR4184.
- 3-phosphonatooxypyruvate(3-) + L-glutamate → 2-Oxoglutarate + O-Phospho-L-serine in the cytosol. Phosphoserine Transaminase (EC 2.6.1.52), no gene assigned. Rhea 14332; KEGG R04173; MetaNetX MNXR103225.
- Water + O-Phospho-L-serine → hydrogenphosphate + L-serine in the cytosol. Phosphoserine Phosphatase (L-Serine) (EC 3.1.3.3), encoded by 1105115.3.1105_4.peg or 1105115.3.1106_4.peg. Rhea 21211; KEGG R00582; MetaNetX MNXR103260.
- L-serine + 5,6,7,8-Tetrahydrofolate ⇌ Glycine + Water + 5,10-Methylenetetrahydrofolate in the cytosol. Glycine Hydroxymethyltransferase, Reversible (EC 2.1.2.1), encoded by 1105115.3.1021.peg. Rhea 15484; KEGG R00945; MetaNetX MNXR100142.

Subsystem: Glycine, serine, alanine, and threonine metabolism